One subsystem of AGORA2 Pseudomonas aeruginosa 9BR, a genome-scale metabolic model of Pseudomonas aeruginosa 9BR, version 2.01: 11 reactions and 40 genes.
Reactions are grouped by the subsystem they have in other AGORA2 strains.

reaction | equation | compartment | EC | gene rule | PMID
2,2-iminodipropanoate:NAD+ oxidoreductase (L-alanine-forming) | Alanopine + H2O + NAD+ <-> L-alanine + H+ + NADH + Pyruvate | cytoplasm | - | WP_003084639.1 | -
B-alanine-pyruvate aminotransferase | beta-alanine + Pyruvate <-> L-alanine + 3-oxopropanoate | cytoplasm | 2.6.1.18 | GW5_RS0130695 or GW5_RS0101535 or GW5_RS0128035 or GW5_RS0100710 or GW5_RS0101130 | -
N-(D-1-carboxyethyl)-beta-alanine:NAD+ oxidoreductase(beta-alanine-forming) | beta-Alanopine + H2O + NAD+ <-> beta-alanine + H+ + NADH + Pyruvate | cytoplasm | - | WP_003084430.1 or GW5_RS0101805 | -
N-Acetyl-beta-alanine amidohydrolase | H2O + N-Acetyl-beta-alanine <-> Acetate + beta-alanine | cytoplasm | - | GW5_RS0121480 or WP_003113826.1 | -
3-Hydroxyisobutyryl-Coenzyme A Hydrolase | 3-hydroxypropanoyl-CoA(4-) + H2O -> 3-hydroxypropionate + CoA + H+ | cytoplasm | 3.1.2.4 | GW5_RS0104100 | -
Aspartate 1-Decarboxylase | L-aspartate + H+ -> beta-alanine + CO2 | cytoplasm | 4.1.1.11, 4.1.1.15 | 1051005.3.5486.peg | -
beta-Alanyl-CoA cmmonia-lyase | beta-Alanyl-CoA <-> H+ + Ammonium + acryloyl-CoA(4-) | cytoplasm | - | GW5_RS0130445 or WP_019727035.1 | -
Beta-Aminopropion Aldehyde:NAD+ Oxidoreductase | beta-Aminopropion aldehyde + H2O + NAD+ -> beta-alanine + 2 H+ + NADH | cytoplasm | - | WP_003098285.1 or WP_003086325.1 or GW5_RS0101885 or WP_003101377.1 or GW5_RS0101120 or WP_003112672.1 or WP_003118247.1 or WP_003160203.1 or GW5_RS0130690 or GW5_RS0124175 or GW5_RS0107910 or WP_003120440.1 or WP_003083788.1 or WP_003107137.1 or WP_003117412.1 or WP_019726029.1 or WP_003113043.1 or WP_019726221.1 or WP_003123478.1 or GW5_RS0123330 or GW5_RS0110850 | -
Spermidine: (Acceptor) Oxidoreductase | H2O + O2 + Spermidine -> trimethylenediaminium + 4-Aminobutanal + Hydrogen peroxide | cytoplasm | - | WP_019726599.1 | -
Aminobutyraldehyde Dehydrogenase | 4-Aminobutanal + H2O + NAD+ -> 4-Aminobutanoate + 2 H+ + NADH | cytoplasm | 1.2.1.-, 1.2.1.19, 1.2.1.3 | WP_003117412.1 or WP_003113043.1 or WP_019726029.1 or WP_019726221.1 or WP_003123478.1 or GW5_RS0123330 or GW5_RS0110850 or WP_003120440.1 or WP_003083788.1 or WP_003107137.1 or WP_003112672.1 or GW5_RS0101120 or WP_003118247.1 or WP_003160203.1 or GW5_RS0124175 or GW5_RS0130690 or GW5_RS0107910 or WP_003098285.1 or GW5_RS0101885 or WP_003086325.1 or WP_003101377.1 or GW5_RS0112105 or GW5_RS0119265 or GW5_RS0118240 or WP_003111187.1 | -
4-Aminobutyraldehyde:nad[c]+ oxidoreductase | 4-Aminobutanal + H2O + NADP+ <-> 4-Aminobutanoate + 2 H+ + NADPH | cytoplasm | 1.2.1.3 | WP_003098285.1 or WP_003086325.1 or GW5_RS0101885 or WP_003101377.1 or WP_003118247.1 or GW5_RS0101120 or WP_003112672.1 or GW5_RS0124175 or GW5_RS0130690 or WP_003160203.1 or GW5_RS0107910 or WP_003083788.1 or WP_003120440.1 or WP_003107137.1 or WP_003117412.1 or WP_003123478.1 or WP_019726221.1 or WP_019726029.1 or WP_003113043.1 or GW5_RS0123330 or GW5_RS0110850 | -

Subsystem: Beta-alanine metabolism